Cardiolipin Biosynthesis CL(i-15:0/i-18:0/i-24:0/a-25:0) (PW551669)

Organism: Mus musculus
Category: Metabolic
Propagated by homology from PW485456

Reactions among these elements:
1. Dihydroxyacetone phosphate + NADH => Glycerol 3-phosphate + NAD; catalyst: Glycerol-3-phosphate dehydrogenase [NAD(+)], cytoplasmic (Gpd1)
2. Isopentadecanoyl-CoA + Glycerol 3-phosphate => Coenzyme A + LysoPA(i-15:0/0:0); catalyst: Glycerol-3-phosphate acyltransferase

Proteins:
Glycerol-3-phosphate dehydrogenase [NAD(+)], cytoplasmic (Gpd1, P13707); Glycerol-3-phosphate dehydrogenase [NAD(+)], cytoplasmic (Gpd1, Q5DTS5); 1-Acyl-sn-glycerol-3-phosphate acyltransferase epsilon (Agpat5, Q9D1E8); 1-acyl-sn-glycerol-3-phosphate acyltransferase epsilon (Agpat5, Q8CGN6); Phosphatidate cytidylyltransferase 2 (Cds2, Q99L43); Phosphatidate cytidylyltransferase 2 (Cds2, Q6NSU1); CDP-diacylglycerol--glycerol-3-phosphate 3-phosphatidyltransferase, mitochondrial (Pgs1, Q8BHF7); CDP-diacylglycerol--glycerol-3-phosphate 3-phosphatidyltransferase, mitochondrial (Pgs1, Q8R4R7); Phosphatidylglycerophosphatase and protein-tyrosine phosphatase 1 (Ptpmt1, Q66GT5); Phosphatidylglycerophosphatase and protein-tyrosine phosphatase 1 (Ptpmt1, Q9D622); Glycerol-3-phosphate acyltransferase; Cardiolipin synthase

Genes in the diagram:
Gpam, Crls1

Metabolites:
CDP-DG(i-15:0/i-18:0); CDP-DG(i-24:0/a-25:0); Coenzyme A; Cytidine monophosphate; Cytidine triphosphate; Dihydroxyacetone phosphate; Glycerol 3-phosphate; Hydrogen Ion; Isooctadecanoyl-CoA; Isopentadecanoyl-CoA; LysoPA(i-15:0/0:0); NAD; NADH; PG(16:0/16:0); Phosphate; Pyrophosphate; Water

Description:
Cardiolipin (CL) is an important component of the inner mitochondrial membrane where it constitutes about 20% of the total lipid composition. It is essential for the optimal function of numerous enzymes that are involved in mitochondrial energy metabolism (Wikipedia). Cardiolipin biosynthesis occurs mainly in the mitochondria, but there also exists an alternative synthesis route for CDP-diacylglycerol that takes place in the endoplasmic reticulum. This second route may supplement this pathway. All membrane-localized enzymes are coloured dark green in the image. First, dihydroxyacetone phosphate (or glycerone phosphate) from glycolysis is used by the cytosolic enzyme glycerol-3-phosphate dehydrogenase [NAD(+)] to synthesize sn-glycerol 3-phosphate. Second, the mitochondrial outer membrane enzyme glycerol-3-phosphate acyltransferase esterifies an acyl-group to the sn-1 position of sn-glycerol 3-phosphate to form 1-acyl-sn-glycerol 3-phosphate (lysophosphatidic acid or LPA). Third, the enzyme 1-acyl-sn-glycerol-3-phosphate acyltransferase converts LPA into phosphatidic acid (PA or 1,2-diacyl-sn-glycerol 3-phosphate) by esterifying an acyl-group to the sn-2 position of the glycerol backbone. PA is then transferred to the inner mitochondrial membrane to continue cardiolipin synthesis. Fourth, magnesium-dependent phosphatidate cytidylyltransferase catalyzes the conversion of PA into CDP-diacylglycerol. Fifth, CDP-diacylglycerol--glycerol-3-phosphate 3-phosphatidyltransferase synthesizes phosphatidylglycerophosphate (PGP). Sixth, phosphatidylglycerophosphatase and protein-tyrosine phosphatase dephosphorylates PGP to form phosphatidylglycerol (PG). Last, cardiolipin synthase catalyzes the synthesis of cardiolipin by transferring a phosphatidyl group from a second CDP-diacylglycerol to PG. It requires a divalent metal cation cofactor.